Pyruvate metabolism in Lacticaseibacillus casei
Subsystem of Lactobacillus casei strain DPC6800 (Tjmoutinho/Lactobacillus), a genome-scale metabolic model of Lacticaseibacillus casei. It holds 11 reactions and 22 genes.
The model file names no subsystems; reactions are grouped by the subsystem or pathway that their identifiers have in BiGG, VMH, KEGG or MetaCyc, so a group may be only a fragment of its pathway.

1. (R)-Lactate:ferricytochrome-c 2-oxidoreductase, EC 1.1.2.4
   2 Cytochrome c3+ + D-Lactate ⇌ Pyruvate + 2 H+ + 2 Cytochrome c2+  (cytosol)
   Genes: 1582__SBML_DOT/SBML_DOT__peg_._112 or 1582__SBML_DOT/SBML_DOT__peg_._1738 or 1582__SBML_DOT/SBML_DOT__peg_._897 or 1582__SBML_DOT/SBML_DOT__peg_._898

2. Pyruvate:oxygen 2-oxidoreductase (phosphorylating), EC 1.2.3.3
   O2 + Phosphate + Pyruvate + H+ → CO2 + H2O2 + Acetylphosphate  (cytosol)
   Genes: 1582__SBML_DOT/SBML_DOT__peg_._1724 or 1582__SBML_DOT/SBML_DOT__peg_._2860

3. (R)-Lactate:NAD+ oxidoreductase, EC 1.1.1.28
   NAD + D-Lactate ⇌ NADH + Pyruvate + H+  (cytosol)
   Genes: (1582__SBML_DOT/SBML_DOT__peg_._112 or 1582__SBML_DOT/SBML_DOT__peg_._1738 or 1582__SBML_DOT/SBML_DOT__peg_._897 or 1582__SBML_DOT/SBML_DOT__peg_._898) or (1582__SBML_DOT/SBML_DOT__peg_._112 or 1582__SBML_DOT/SBML_DOT__peg_._1738 or 1582__SBML_DOT/SBML_DOT__peg_._897 or 1582__SBML_DOT/SBML_DOT__peg_._898)

4. (S)-Lactate:ferricytochrome-c 2-oxidoreductase, EC 1.1.2.3
   2 Cytochrome c3+ + L-Lactate ⇌ Pyruvate + 2 H+ + 2 Cytochrome c2+  (cytosol)
   Genes: 1582__SBML_DOT/SBML_DOT__peg_._1543 or 1582__SBML_DOT/SBML_DOT__peg_._2205 or 1582__SBML_DOT/SBML_DOT__peg_._2376 or 1582__SBML_DOT/SBML_DOT__peg_._839

5. ATP:pyruvate,phosphate phosphotransferase, EC 2.7.9.1
   ATP + Phosphate + Pyruvate ⇌ PPi + AMP + Phosphoenolpyruvate + 2 H+  (cytosol)
   Genes: 1582__SBML_DOT/SBML_DOT__peg_._3413

6. Acetyl-CoA:formate C-acetyltransferase, EC 2.3.1.54
   Acetyl-CoA + Formate ⇌ CoA + Pyruvate  (cytosol)
   Genes: 1582__SBML_DOT/SBML_DOT__peg_._2473 or 1582__SBML_DOT/SBML_DOT__peg_._2475

7. oxaloacetate carboxy-lyase (pyruvate-forming), EC 1.1.1.38, 1.1.1.40, 4.1.1.112
   Oxaloacetate + H+ → CO2 + Pyruvate  (cytosol)
   Genes: 1582__SBML_DOT/SBML_DOT__peg_._1359 or 1582__SBML_DOT/SBML_DOT__peg_._1351 or 1582__SBML_DOT/SBML_DOT__peg_._1352 or 1582__SBML_DOT/SBML_DOT__peg_._2562

8. (S)-lactaldehyde:NAD+ oxidoreductase, EC 1.2.1.-, 1.2.1.21, 1.2.1.22
   H2O + NAD + L-Lactaldehyde ⇌ NADH + 2 H+ + L-Lactate  (cytosol)
   Genes: 1582__SBML_DOT/SBML_DOT__peg_._1132

9. (S)-lactate acetaldehyde-lyase (formate-forming), EC 4.1.2.36
   L-Lactate ⇌ Formate + Acetaldehyde  (cytosol)
   Genes: 1582__SBML_DOT/SBML_DOT__peg_._49 or 1582__SBML_DOT/SBML_DOT__peg_._628

10. (S)-malate:NAD+ oxidoreductase (decarboxylating), EC 1.1.1.38, 1.1.1.39
   NAD + L-Malate → NADH + CO2 + Pyruvate  (cytosol)
   Genes: 1582__SBML_DOT/SBML_DOT__peg_._3188

11. (S)-Malate:NADP+ oxidoreductase(oxaloacetate-decarboxylating), EC 1.1.1.40
   NADP + L-Malate → NADPH + CO2 + Pyruvate  (cytosol)
   Genes: 1582__SBML_DOT/SBML_DOT__peg_._576

Genes: 1582__SBML_DOT/SBML_DOT__peg_._1724, 1582__SBML_DOT/SBML_DOT__peg_._2860, 1582__SBML_DOT/SBML_DOT__peg_._112, 1582__SBML_DOT/SBML_DOT__peg_._1738, 1582__SBML_DOT/SBML_DOT__peg_._897, 1582__SBML_DOT/SBML_DOT__peg_._898, 1582__SBML_DOT/SBML_DOT__peg_._1359, 1582__SBML_DOT/SBML_DOT__peg_._1351, 1582__SBML_DOT/SBML_DOT__peg_._1352, 1582__SBML_DOT/SBML_DOT__peg_._2562, 1582__SBML_DOT/SBML_DOT__peg_._1543, 1582__SBML_DOT/SBML_DOT__peg_._2205, 1582__SBML_DOT/SBML_DOT__peg_._2376, 1582__SBML_DOT/SBML_DOT__peg_._839, 1582__SBML_DOT/SBML_DOT__peg_._1132, 1582__SBML_DOT/SBML_DOT__peg_._3413, 1582__SBML_DOT/SBML_DOT__peg_._3188, 1582__SBML_DOT/SBML_DOT__peg_._576, 1582__SBML_DOT/SBML_DOT__peg_._49, 1582__SBML_DOT/SBML_DOT__peg_._628, 1582__SBML_DOT/SBML_DOT__peg_._2473, 1582__SBML_DOT/SBML_DOT__peg_._2475